Galactose metabolism in Kytococcus sedentarius DSM 20547
Subsystem of AGORA 1.03 Kytococcus sedentarius DSM 20547, a genome-scale metabolic model of Kytococcus sedentarius DSM 20547. It holds 3 reactions and 4 genes.

reaction | equation | compartment | EC | gene rule | PMID
2-dehydro-3-deoxy-6-phosphogalactonate aldolase | 2-Dehydro-3-deoxy-D-galactonate 6-phosphate <=> Glyceraldehyde 3-phosphate + pyruvate | cytosol | 4.1.2.21, 4.1.2.55 | g.1725.peg.1136 | -
UTP-Glucose-1-Phosphate Uridylyltransferase | D-Glucose 1-phosphate + H+ + UTP <=> Diphosphate + UDPglucose | cytosol | - | g.1725.peg.1206 | -
UDPglucose 4-Epimerase | UDPglucose <=> UDP-D-galactose(2-) | cytosol | 5.1.3.2 | g.1725.peg.1040 or g.1725.peg.662 | -

Genes: g.1725.peg.1136, g.1725.peg.1206, g.1725.peg.1040, g.1725.peg.662